streptomycin biosynthesis in an organism or community that the file does not name
Subsystem of C_beijerinckii_13821 (DriesClose/Validation-PaRMMoSaHN), a genome-scale metabolic model of an organism or community that the file does not name. It holds 6 reactions and 4 genes.

reaction | equation | compartment | EC | gene rule | PMID
CTP:alpha-D-glucose-1-phosphate cytidylyltransferase | Glucose-1-phosphate + CTP <-> PPi + CDP-glucose | cytosol | 2.7.7.33 | EGBHEG_04200 or EGBHEG_09900 | -
alpha-D-Glucose 1-phosphate 1,6-phosphomutase | Glucose-1-phosphate <-> D-glucose-6-phosphate | cytosol | 5.4.2.2, 2.7.5.1 | EGBHEG_18405 | -
D-Ribose 1,5-phosphomutase | Ribose 1-phosphate <-> ribose-5-phosphate | cytosol | 5.4.2.7, 2.7.5.6 | EGBHEG_16090 or EGBHEG_18405 | -
alpha-D-Hexose 1-phosphate 1,6-phosphomutase | alpha-D-Hexose 1-phosphate <-> alpha-D-Hexose 6-phosphate | cytosol | 5.4.2.2, 2.7.5.1 | EGBHEG_18405 | -
alpha-D-glucose 1,6-phosphomutase | Glucose-1-phosphate <-> beta-D-Glucose 6-phosphate | cytosol | 5.4.2.2, 2.7.5.1 | EGBHEG_18405 | -
D-Ribose 1,5-phosphomutase | Ribose 1-phosphate <-> alpha-D-Ribose 5-phosphate | cytosol | 5.4.2.7, 2.7.5.6 | EGBHEG_16090 or EGBHEG_18405 | -

Genes: EGBHEG_04200, EGBHEG_09900, EGBHEG_18405, EGBHEG_16090